Pathway: Sulfoquinovose metabolism - Tateyamaria sp. SN6-1
KEGG pathway taty00566
Organism: Tateyamaria sp. SN6-1 (Prokaryotes > Bacteria > Alphaproteobacteria > Tateyamaria)
The steps and any description are KEGG's general ones. This genome's genes are matched to them by orthology.
Only part of this genome's gene assignments is listed here.

## Reactions
Links (R)-2,3-Dihydroxypropane-1-sulfonate and (2R)-3-Sulfolactate. (R)-2,3-Dihydroxypropane-1-sulfonate + 2 NAD+ + H2O <=> (2R)-3-Sulfolactate + 2 NADH + 2 H+ (R09545, EC 1.1.1.308). Catalysed by sulfopropanediol 3-dehydrogenase: hisD (ACERHN_13735), hisD (ACERHN_18655).
(2R)-3-Sulfolactate <=> 3-Sulfopyruvate. (2R)-3-Sulfolactate + NAD+ <=> 3-Sulfopyruvate + NADH + H+ (R07136, EC 1.1.1.37). Catalysed by malate dehydrogenase: mdh (ACERHN_04650).

## Other genes on the map
ACERHN_14790: flavin reductase family protein [K28637; EC 1.5.1.42]
